Cardiolipin Biosynthesis CL(12:0/14:1(9Z)/18:0/20:0) (PW006699)

Organism: Saccharomyces cerevisiae S288C
Source: YMDB

Reactions of these enzymes among the pathway's metabolites
1. PA(12:0/14:1(9Z)) + Hydrogen Ion + Cytidine triphosphate => Pyrophosphate + CDP-DG(12:0/14:1(9Z)); enzyme: Phosphatidate cytidylyltransferase (CDS1), Phosphatidate cytidylyltransferase, mitochondrial (TAM41)
2. CDP-DG(12:0/14:1(9Z)) + Glycerol 3-phosphate => PGP(16:0/16:0) + Hydrogen Ion + Cytidine monophosphate; enzyme: CDP-diacylglycerol--glycerol-3-phosphate 3-phosphatidyltransferase (PGS1)
3. PGP(16:0/16:0) + water => phosphate + PG(16:0/16:0); enzyme: Phosphatidylglycerophosphatase GEP4, mitochondrial (GEP4)
4. PG(16:0/16:0) + CDP-DG(18:0/20:0) => Cytidine monophosphate + Hydrogen Ion + CL(12:0/14:1(9Z)/18:0/20:0); enzyme: Cardiolipin synthase (CRD1)
5. CL(12:0/14:1(9Z)/18:0/20:0) => 1-MLCL(0:0/12:0/14:1(9Z)/18:0); enzyme: Cld1p (N1P9W4)
6. 2-MLCL(12:0/14:1(9Z)/18:0/0:0) => CL(12:0/14:1(9Z)/18:0/20:0); enzyme: Taz1p (N1NWI7)

Proteins
Probable 1-acyl-sn-glycerol-3-phosphate acyltransferase (SLC1, YDL052C, P33333); Glycerol-3-phosphate O-acyltransferase 1 (GPT1, YBL011W, P32784); Glycerol-3-phosphate O-acyltransferase 2 (GPT2, YKR067W, P36148); Lysophospholipid acyltransferase (ALE1, YOR175C, Q08548); CDP-diacylglycerol--glycerol-3-phosphate 3-phosphatidyltransferase (PGS1, YCL004W, P25578); Phosphatidate cytidylyltransferase (CDS1, YBR029C, P38221); Cardiolipin synthase (CRD1, YDL142C, Q07560); Lipase 5 (TGL5, YOR081C, Q12043); Lipase 4 (TGL4, YKR089C, P36165); Phosphatidylglycerophosphatase GEP4, mitochondrial (GEP4, YHR100C, P38812); Taz1p (N1NWI7); Cld1p (N1P9W4); Mitochondrial distribution and morphology protein 35 (MDM35, YKL053C-A, O60200); Mitochondrial distribution and morphology protein 10 (MDM10, YAL010C, P18409); Maintenance of mitochondrial morphology protein 1 (MMM1, YLL006W, P41800); Mitochondrial distribution and morphology protein 34 (MDM34, YGL219C, P53083); Phosphatidate cytidylyltransferase, mitochondrial (TAM41, YGR046W, P53230); Protein UPS1, mitochondrial (UPS1, YLR193C, Q05776); Lysophosphatidic acid:oleoyl-CoA acyltransferase 1 (LOA1, YPR139C, Q06508); Mitochondrial distribution and morphology protein 12 (MDM12, YOL009C, Q92328)

Metabolites
Coenzyme A; Glycerol 3-phosphate; Pyrophosphate; LPA(16:0/0:0); Cytidine triphosphate; Palmityl-CoA; Dihydroxyacetone phosphate; Cytidine monophosphate; NADPH; NADP; hexadec-2-enoyl-CoA; palmitoyl-CoA; hydron; water; phosphate; PA(16:0/16:1(9Z)); CL(12:0/14:1(9Z)/18:0/20:0); 1-MLCL(0:0/12:0/14:1(9Z)/18:0); 2-MLCL(12:0/14:1(9Z)/18:0/0:0); CDP-DG(12:0/14:1(9Z)); CDP-DG(18:0/20:0); PA(12:0/14:1(9Z)); PGP(16:0/16:0); PG(16:0/16:0); Glycerone phosphate